Triacylglycerol Degradation TG(22:1(13Z)/18:1(9Z)/18:2(9Z,12Z)) (SMP0014081, PW014945)

Organism: Arabidopsis thaliana
Category: Metabolite Pathway / Metabolic

Steps:
1. TG(22:1(13Z)/18:1(9Z)/18:2(9Z,12Z)) + Water => DG(22:1(13Z)/18:1(9Z)/0:0) + Linoleic acid + Hydrogen Ion; catalyst: triacylglycerol lipase (SDP1); EC 3.1.1.3
2. Water + DG(22:1(13Z)/18:1(9Z)/0:0) => MG(0:0/18:1(9Z)/0:0) + Hydrogen Ion + Erucic acid; catalyst: diglyceride lipase (?); EC 3.1.1.34/3.1.1.79
3. MG(0:0/18:1(9Z)/0:0) => MG(18:1(9Z)/0:0/0:0); spontaneous
4. Water + MG(18:1(9Z)/0:0/0:0) => Glycerol + Oleic acid + Hydrogen Ion; catalyst: acylhydrolase (DSEL); EC 3.1.1.23
5. Glycerol + Adenosine triphosphate <=> Adenosine diphosphate + Hydrogen Ion + Glycerol 3-phosphate; catalyst: glycerol kinase (NHO1); EC 2.7.1.30
6. Transport: Glycerol 3-phosphate [Cytosol] => Glycerol 3-phosphate [Mitochondrial Inner Membrane]; transporter: glycerol 3-phosphate transporter (?)
7. Glycerol 3-phosphate + an electron-transfer quinone => Glycerone phosphate + electron-transfer quinol; catalyst: glycerol-3-phosphate dehydrogenase (SDP6); EC 1.1.5.3

Linked pathways:
diacylglycerol and triacylglycerol biosynthesis via TG(22:1(13Z)/18:1(9Z)/18:2(9Z,12Z))

Proteins:
glycerol kinase (NHO1, Q9M8L4); acylhydrolase (DSEL, O49523); glycerol 3-phosphate transporter (?, Z0Z000); glycerol-3-phosphate dehydrogenase (SDP6, Q9SS48); diglyceride lipase (?, Z0Z000); triacylglycerol lipase (SDP1, Q9LZA6)

Metabolites:
Adenosine diphosphate; Adenosine triphosphate; DG(22:1(13Z)/18:1(9Z)/0:0); Erucic acid; Glycerol; Glycerol 3-phosphate; Glycerone phosphate; Hydrogen Ion; Linoleic acid; MG(0:0/18:1(9Z)/0:0); MG(18:1(9Z)/0:0/0:0); Oleic acid; TG(22:1(13Z)/18:1(9Z)/18:2(9Z,12Z)); Water; an electron-transfer quinone; electron-transfer quinol

Description:
In higher plants, the primary seed storage reserve is triacylglycerol rather than carbohydrates. Thus, triacylglycerol degradation is an important pathway from which plants obtain energy for growth. First, triacylglycerol lipase, an enzyme localized to the oil body (storage vacuole) membrane, catalyzes the conversion of a triglyceride into a 1,2-diglyceride. Second, the predicted enzyme diglyceride lipase (coloured orange in the image) is theorized to catalyze the conversion of a 1,2-diglyceride iinto a 2-acylglycerol. Third, a 2-acylglycerol is spontaneously converted into a 1-monoglyceride. Fourth, acylhydrolase catalyzes the conversion of a 1-monoglyceride into glycerol. Fifth, glycerol kinase catalyzes the conversion of glycerol into glycerol 3-phosphate. Sixth, glycerol-3-phosphate dehydrogenase (coloured dark green in the image), localized to the mitochondrial inner membrane, catalyzes the conversion of glycerol 3-phosphate into glycerone phosphate.

References:
PMID 22303259, PMID 21477884, PMID 14756771, PMID 12586344, PMID 11130712, PMID 27862469, PMID 11130713